One subsystem of Rectum.out.p_ctg.gfa.seq.fa.len.circular.fa.137 (ParkinsonLab/ChickenGIT_modeling), a genome-scale metabolic model of an organism or community that the file does not name: 20 reactions and 3 genes.

reaction | equation | compartment | EC | gene rule | PMID
Adenosine aminohydrolase | H2O + H+ + Adenosine => NH3 + Inosine | cytosol | 3.5.4.4 | - | -
inosine:phosphate alpha-D-ribosyltransferase | Phosphate + Inosine <=> Ribose 1-phosphate + HYXN | cytosol | 2.4.2.1 | Rectum_out_p_ctg_gfa_seq_fa_len_circular_1096193_1096867 | -
IMP:diphosphate phospho-D-ribosyltransferase | PRPP + HYXN => H+ + PPi + IMP | cytosol | 2.4.2.8 | Rectum_out_p_ctg_gfa_seq_fa_len_circular_1086272_1086790 | -
Deoxyinosine:orthophosphate ribosyltransferase | Phosphate + Deoxyinosine <=> HYXN + deoxyribose-1-phosphate | cytosol | 2.4.2.2, 2.4.2.4 | Rectum_out_p_ctg_gfa_seq_fa_len_circular_1096193_1096867 or Rectum_out_p_ctg_gfa_seq_fa_len_circular_1102378_1103574 | -
Deoxyguanosine:orthophosphate ribosyltransferase | Phosphate + Deoxyguanosine <=> Guanine + deoxyribose-1-phosphate | cytosol | 2.4.2.2, 2.4.2.4 | Rectum_out_p_ctg_gfa_seq_fa_len_circular_1096193_1096867 or Rectum_out_p_ctg_gfa_seq_fa_len_circular_1102378_1103574 | -
GMP:diphosphate 5-phospho-alpha-D-ribosyltransferase | PRPP + Guanine => H+ + PPi + GMP | cytosol | 2.4.2.8 | Rectum_out_p_ctg_gfa_seq_fa_len_circular_1086272_1086790 | -
guanosine:phosphate alpha-D-ribosyltransferase | Phosphate + Guanosine <=> Ribose 1-phosphate + Guanine | cytosol | 2.4.2.1 | Rectum_out_p_ctg_gfa_seq_fa_len_circular_1096193_1096867 | -
Adenosine:phosphate alpha-D-ribosyltransferase | Phosphate + Adenosine <=> Adenine + Ribose 1-phosphate | cytosol | 2.4.2.1 | Rectum_out_p_ctg_gfa_seq_fa_len_circular_1096193_1096867 | -
AMP:diphosphate phospho-D-ribosyltransferase | PRPP + Adenine => H+ + AMP + PPi | cytosol | 2.4.2.8 | Rectum_out_p_ctg_gfa_seq_fa_len_circular_1086272_1086790 | -
Deoxyadenosine:orthophosphate ribosyltransferase | Phosphate + Deoxyadenosine <=> Adenine + deoxyribose-1-phosphate | cytosol | 2.4.2.1 | Rectum_out_p_ctg_gfa_seq_fa_len_circular_1096193_1096867 | -
deoxyuridine:orthophosphate 2-deoxy-D-ribosyltransferase | Phosphate + Deoxyuridine <=> Uracil + deoxyribose-1-phosphate | cytosol | 2.4.2.2, 2.4.2.4 | Rectum_out_p_ctg_gfa_seq_fa_len_circular_1096193_1096867 or Rectum_out_p_ctg_gfa_seq_fa_len_circular_1102378_1103574 | -
purine-nucleoside:phosphate ribosyltransferase | Phosphate + Nebularine <=> Ribose 1-phosphate + Purine | cytosol | 2.4.2.1 | Rectum_out_p_ctg_gfa_seq_fa_len_circular_1096193_1096867 | -
N-Ribosylnicotinamide:orthophosphate ribosyltransferase | Phosphate + N-Ribosylnicotinamide => H+ + Ribose 1-phosphate + Nicotinamide | cytosol | 2.4.2.1 | Rectum_out_p_ctg_gfa_seq_fa_len_circular_1096193_1096867 | -
Nicotinate D-ribonucleoside:orthophosphate ribosyltransferase | Phosphate + Nicotinate D-ribonucleoside => H+ + Ribose 1-phosphate + Niacin | cytosol | 2.4.2.1 | Rectum_out_p_ctg_gfa_seq_fa_len_circular_1096193_1096867 | -
Xanthosine:orthophosphate ribosyltransferase | Phosphate + Xanthosine => Ribose 1-phosphate + XAN | cytosol | 2.4.2.1 | Rectum_out_p_ctg_gfa_seq_fa_len_circular_1096193_1096867 | -
XMP:pyrophosphate phosphoribosyltransferase | PRPP + XAN => H+ + PPi + XMP | cytosol | 2.4.2.8 | Rectum_out_p_ctg_gfa_seq_fa_len_circular_1086272_1086790 | -
Deoxyadenosine aminohydrolase | H2O + H+ + Deoxyadenosine => NH3 + Deoxyinosine | cytosol | 3.5.4.4 | - | -
6-thioinosine 5'-monophosphate:diphosphate phospho-D-ribosyltransferase | PRPP + Mercaptopurine <=> PPi + 6-Thioinosine 5'-monophosphate | cytosol | 2.4.2.8 | Rectum_out_p_ctg_gfa_seq_fa_len_circular_1086272_1086790 | -
6-methylthiopurine 5'-monophosphate ribonucleotide:diphosphate phospho-D-ribosyltransferase | PRPP + 6-Methylmercaptopurine => PPi + 6-Methylthioinosine-5'-monophosphate | cytosol | 2.4.2.8 | Rectum_out_p_ctg_gfa_seq_fa_len_circular_1086272_1086790 | -
6-thioguanosine monophosphate:diphosphate phospho-D-ribosyltransferase | PRPP + Thioguanine <=> PPi + 6-Thioguanosine monophosphate | cytosol | 2.4.2.8 | Rectum_out_p_ctg_gfa_seq_fa_len_circular_1086272_1086790 | -

Genes: Rectum_out_p_ctg_gfa_seq_fa_len_circular_1086272_1086790, Rectum_out_p_ctg_gfa_seq_fa_len_circular_1096193_1096867, Rectum_out_p_ctg_gfa_seq_fa_len_circular_1102378_1103574

Subsystem: adenine and adenosine salvage III